One subsystem of Koduru2022 - Leuconostoc mesenteroides subsp. mesenteroides ATCC 8293 (EBI-BioModels/write-rest-api-manual), a genome-scale metabolic model of Leuconostoc mesenteroides subsp. mesenteroides ATCC 8293: 14 reactions and 12 genes.

reaction | equation | compartment | EC | gene rule | PMID
alcohol dehydrogenase (Isobutanol) | Isobutyl alcohol + Nicotinamide adenine dinucleotide <=> Proton + Isobutyraldehyde + Nicotinamide adenine dinucleotide - reduced | cytoplasm | 1.1.1.1 | adhE or adhP | -
3-hydroxyisobutyrate dehydrogenase | (S)-3-Hydroxyisobutyrate + Nicotinamide adenine dinucleotide => Proton + (S)-Methylmalonate semialdehyde + Nicotinamide adenine dinucleotide - reduced | cytoplasm | 1.1.1.31 | LEUM_RS10075 | -
beta-aminobutyric transaminase | L-Glutamate + (S)-Methylmalonate semialdehyde <=> L-3-Amino-isobutanoate + 2-Oxoglutarate | cytoplasm | 2.6.1.22 | LEUM_RS02715 | -
4-aminobutanoate:2-oxoglutarate aminotransferase | 4-Aminobutanoate + 2-Oxoglutarate => L-Glutamate + Succinic semialdehyde | cytoplasm | 2.6.1.19 | LEUM_RS02715 | -
(3S)-3-methyl-2-oxopentanoate carboxy-lyase | (S)-3-Methyl-2-oxopentanoate + Proton => 2-methylbutanal + Carbon dioxide | cytoplasm | 4.1.1.72 | ilvB | -
(3S)-3-methyl-2-oxobutanoate carboxy-lyase | 3-Methyl-2-oxobutanoate + Proton => Carbon dioxide + Isobutyraldehyde | cytoplasm | 4.1.1.72 | ilvB | -
3-isopropylmalate dehydratase | 2-Isopropylmaleate + Water <=> 3-Carboxy-2-hydroxy-4-methylpentanoate | cytoplasm | 4.2.1.33 | leuC and leuD | -
(R)-2-Methylmalate hydro-lyase (2-methylmaleate-forming) | (R)-2-Methylmalate => 2-Methylmaleate + Water | cytoplasm | 4.2.1.35 | leuD and leuC | -
(R)-2-Methylmalate hydro-lyase (2-methylmaleate-forming) | 2-Methylmaleate + Water <=> D-erythro-3-Methylmalate | cytoplasm | 4.2.1.35 | leuD and leuC | -
3-hydroxyisobutyrate dehydrogenase | 3 Hydroxy 2 methylpropanoate + Nicotinamide adenine dinucleotide => 2 Methyl 3 oxopropanoate + Proton + Nicotinamide adenine dinucleotide - reduced | cytoplasm | 1.1.1.31 | LEUM_RS10075 | -
2 oxoisovalerate dehydrogenase acylating 4 methyl 2 oxopentaoate | 4-Methyl-2-oxopentanoate + Coenzyme A + Nicotinamide adenine dinucleotide <=> Carbon dioxide + Isovaleryl-CoA + Nicotinamide adenine dinucleotide - reduced | cytoplasm | 1.2.1.25 | LEUM_RS03595 and LEUM_RS03590 and LEUM_RS03600 and lpdA | -
2 oxoisovalerate dehydrogenase acylating 3 methyl 2 oxobutanoate | 3-Methyl-2-oxobutanoate + Coenzyme A + Nicotinamide adenine dinucleotide => Carbon dioxide + Isobutyryl_CoA + Nicotinamide adenine dinucleotide - reduced | cytoplasm | 1.2.1.25 | LEUM_RS03595 and LEUM_RS03590 and LEUM_RS03600 and lpdA | -
2 oxoisovalerate dehydrogenase acylating 3 methyl 2 oxopentanoate | (S)-3-Methyl-2-oxopentanoate + Coenzyme A + Nicotinamide adenine dinucleotide => 2 Methylbutanoyl CoA + Carbon dioxide + Nicotinamide adenine dinucleotide - reduced | cytoplasm | 1.2.1.25 | LEUM_RS03595 and LEUM_RS03590 and LEUM_RS03600 and lpdA | -
4-methyl-2-oxopentanoate decarboxylase | 4-Methyl-2-oxopentanoate + Proton => 3-methylbutanal + Carbon dioxide | cytoplasm | 4.1.1.72 | LEUM_RS10005 | -

Genes: adhE, adhP, LEUM_RS10075, LEUM_RS02715, ilvB, leuC, leuD, LEUM_RS03595, LEUM_RS03590, LEUM_RS03600, lpdA, LEUM_RS10005

Subsystem: Valine, leucine and isoleucine degradation